agita_genomic (mishakula-group/Dechloromonas_agitata_GSM): Pentose and glucuronate interconversions
Organism: an organism or community that the file does not name
8 reactions and 6 genes.
The model file names no subsystems; reactions are grouped by the subsystem or pathway that their identifiers have in BiGG, VMH, KEGG or MetaCyc, so a group may be only a fragment of its pathway.

1. 2,5-dioxopentanoate:NADP+ 5-oxidoreductase (agitata_rxn00196_agitata_c0_agitata_c), EC 1.2.1.26
   2,5-Dioxopentanoate0 [agitata_c] + H2O0 [agitata_c] + NADP0 [agitata_c] + 0.01 agitata_rxn00196_agitata_c0_agitata_c upper bound [fraction_reaction] ⇌ 2-Oxoglutarate0 [agitata_c] + 2 H+0 [agitata_c] + NADPH0 [agitata_c] + 0.01 agitata_rxn00196_agitata_c0_agitata_c lower bound [fraction_reaction]
   Genes: agitata_NZ_KI912532_1_1338042_1336603 or agitata_NZ_KI912532_1_1972421_1970919
   KEGG R00264; MetaNetX MNXR106443

2. UDP-glucose:NAD+ 6-oxidoreductase (agitata_rxn00211_agitata_c0_agitata_c), EC 1.1.1.22
   H2O0 [agitata_c] + 2 NAD0 [agitata_c] + UDP-glucose0 [agitata_c] + 0.01 agitata_rxn00211_agitata_c0_agitata_c upper bound [fraction_reaction] ⇌ 3 H+0 [agitata_c] + 2 NADH0 [agitata_c] + UDPglucuronate0 [agitata_c] + 0.01 agitata_rxn00211_agitata_c0_agitata_c lower bound [fraction_reaction]
   Genes: agitata_NZ_KI912532_1_3303492_3302176
   MetaNetX MNXR105063

3. L-Arabitol:NAD+ 1-oxidoreductase (agitata_rxn01290_agitata_c0_agitata_c), EC 1.1.1.21, 1.1.1.139
   L-Lyxitol0 [agitata_c] + NAD0 [agitata_c] + 0.01 agitata_rxn01290_agitata_c0_agitata_c upper bound [fraction_reaction] ⇌ L-Arabinose0 [agitata_c] + H+0 [agitata_c] + NADH0 [agitata_c] + 0.01 agitata_rxn01290_agitata_c0_agitata_c lower bound [fraction_reaction]
   Genes: agitata_NZ_KI912532_1_2258826_2259962
   KEGG R01758; MetaNetX MNXR107157

4. xylitol:NADP+ oxidoreductase (agitata_rxn15189_agitata_c0_agitata_c), EC 1.1.1.21, 1.1.1.139
   NADP0 [agitata_c] + Xylitol0 [agitata_c] + 0.01 agitata_rxn15189_agitata_c0_agitata_c upper bound [fraction_reaction] ⇌ alpha-D-Xylose0 [agitata_c] + H+0 [agitata_c] + NADPH0 [agitata_c] + 0.01 agitata_rxn15189_agitata_c0_agitata_c lower bound [fraction_reaction]
   Genes: agitata_NZ_KI912532_1_2258826_2259962

5. xylitol:NADP+ oxidoreductase (agitata_rxn15190_agitata_c0_agitata_c), EC 1.1.1.21, 1.1.1.139
   NADP0 [agitata_c] + Xylitol0 [agitata_c] + 0.01 agitata_rxn15190_agitata_c0_agitata_c upper bound [fraction_reaction] ⇌ beta-D-Xylose0 [agitata_c] + H+0 [agitata_c] + NADPH0 [agitata_c] + 0.01 agitata_rxn15190_agitata_c0_agitata_c lower bound [fraction_reaction]
   Genes: agitata_NZ_KI912532_1_2258826_2259962

6. UTP:alpha-D-glucose-1-phosphate uridylyltransferase (agitata_rxn00213_agitata_c0_agitata_c), EC 2.7.7.64, 2.7.7.9
   Glucose-1-phosphate0 [agitata_c] + UTP0 [agitata_c] + 0.01 agitata_rxn00213_agitata_c0_agitata_c upper bound [fraction_reaction] ⇌ PPi0 [agitata_c] + UDP-glucose0 [agitata_c] + 0.01 agitata_rxn00213_agitata_c0_agitata_c lower bound [fraction_reaction]
   Genes: agitata_NZ_KI912532_1_2857514_2856669
   MetaNetX MNXR100022

7. L-Arabitol:NADP+ 1-oxidoreductase (agitata_rxn01291_agitata_c0_agitata_c), EC 1.1.1.21, 1.1.1.139
   L-Lyxitol0 + NADP0 → L-Arabinose0 + H+0 + NADPH0  (agitata_c)
   Genes: agitata_NZ_KI912532_1_2258826_2259962
   KEGG R01759; MetaNetX MNXR107158 Closed in the default model.

8. Ribulose Phosphate 3 Epimerase (agitata_rxn33862_agitata_c0_agitata_c), EC 5.1.3.1
   L-ribulose-5-phosphate0 [agitata_c] + 0.01 agitata_rxn33862_agitata_c0_agitata_c upper bound [fraction_reaction] ⇌ L-Xylulose 5-phosphate0 [agitata_c] + 0.01 agitata_rxn33862_agitata_c0_agitata_c lower bound [fraction_reaction]
   Genes: agitata_NZ_KI912532_1_1704640_1705329